Cardiolipin Biosynthesis CL(14:0/21:0/22:0/i-22:0) (SMP0202446)

Organism: Homo sapiens
Category: Metabolite Pathway / Metabolic

Description
Cardiolipin (CL) is an important component of the inner mitochondrial membrane where it constitutes about 20% of the total lipid composition. It is essential for the optimal function of numerous enzymes that are involved in mitochondrial energy metabolism (Wikipedia). Cardiolipin biosynthesis occurs mainly in the mitochondria, but there also exists an alternative synthesis route for CDP-diacylglycerol that takes place in the endoplasmic reticulum. This second route may supplement this pathway. All membrane-localized enzymes are coloured dark green in the image. First, dihydroxyacetone phosphate (or glycerone phosphate) from glycolysis is used by the cytosolic enzyme glycerol-3-phosphate dehydrogenase [NAD(+)] to synthesize sn-glycerol 3-phosphate. Second, the mitochondrial outer membrane enzyme glycerol-3-phosphate acyltransferase esterifies an acyl-group to the sn-1 position of sn-glycerol 3-phosphate to form 1-acyl-sn-glycerol 3-phosphate (lysophosphatidic acid or LPA). Third, the enzyme 1-acyl-sn-glycerol-3-phosphate acyltransferase converts LPA into phosphatidic acid (PA or 1,2-diacyl-sn-glycerol 3-phosphate) by esterifying an acyl-group to the sn-2 position of the glycerol backbone. PA is then transferred to the inner mitochondrial membrane to continue cardiolipin synthesis. Fourth, magnesium-dependent phosphatidate cytidylyltransferase catalyzes the conversion of PA into CDP-diacylglycerol. Fifth, CDP-diacylglycerol--glycerol-3-phosphate 3-phosphatidyltransferase synthesizes phosphatidylglycerophosphate (PGP). Sixth, phosphatidylglycerophosphatase and protein-tyrosine phosphatase dephosphorylates PGP to form phosphatidylglycerol (PG). Last, cardiolipin synthase catalyzes the synthesis of cardiolipin by transferring a phosphatidyl group from a second CDP-diacylglycerol to PG. It requires a divalent metal cation cofactor.

References
PMID 16678169, PMID 21173190, PMID 22409430, PMID 16460752, PMID 24549054, PMID 7772607, PMID 14702039, PMID 17974005